Thiamine metabolism in Gardnerella vaginalis JCP8151A
Subsystem of 1261067.4 (emmamglass/bacterialvaginosis_interactions), a genome-scale metabolic model of Gardnerella vaginalis JCP8151A. It holds 6 reactions and 4 genes.
The model file names no subsystems; reactions are grouped by the subsystem or pathway that their identifiers have in BiGG, VMH, KEGG or MetaCyc, so a group may be only a fragment of its pathway.
Gene identifiers with a prefix, such as gvh:HMPREF9231_0090, appear to be sequence matches in KEGG and can belong to other species.

reaction | equation | compartment | EC | gene rule | PMID
Hydroxyethylthiazole Kinase | 4-Methyl-5--2-hydroxyethyl-thiazole + ATP <=> 4-Methyl-5--2-phosphoethyl-thiazole + ADP + H+ | cytosol | 2.7.1.50 | gvh:HMPREF9231_0090 | -
Hydroxymethylpyrimidine Kinase (Phosphorylating) | Toxopyrimidine + ATP <=> ADP + H+ + 4-Amino-5-phosphomethyl-2-methylpyrimidine | cytosol | 2.7.1.49 | gvg:HMPREF0421_20209 | -
Hydroxymethylpyrimidine Phosphokinase | 4-Amino-5-phosphomethyl-2-methylpyrimidine + ATP <=> 4-Amino-2-methyl-5-diphosphomethylpyrimidine + ADP | cytosol | 2.7.4.7 | gvg:HMPREF0421_20209 | -
Rxnqt-4191.D | Thiamine phosphate + H2O => Thiamin + Phosphate + H+ | cytosol | 3.1.3.-, 3.1.3.100, 3.1.3.2 | psuu:Psuf_007680 | -
Thiamine Pyrophosphokinase | ATP + Thiamin <=> AMP + TPP + H+ | cytosol | 2.7.6.2 | gvg:HMPREF0421_21167 | -
Thiamin Diphosphate Phosphohydrolase | H2O + TPP <=> Phosphate + H+ + Thiamine phosphate | cytosol | 3.6.1.15 | psuu:Psuf_007680 | -

Genes: psuu:Psuf_007680, gvh:HMPREF9231_0090, gvg:HMPREF0421_20209, gvg:HMPREF0421_21167